A KEGG organism pathway
Organism: Escherichia coli O104:H4 2009EL-2050 (EAEC) (Prokaryotes > Bacteria > Enterobacteria > Escherichia)
Genes are placed on KEGG's reference pathway by orthology. The organism may not use every step.

Interactions and regulation (reference wiring, genes placed by orthology):
* Key: -> activation, -| inhibition, => induced expression, =| repressed expression, --- binding, -+- dissociation, ..> indirect effect, -/- lost interaction, ... state change.
* O3M_06810 [iscS] -> sseA
* O3M_06810 [iscS] -> O3M_01750 [tusA]
* O3M_01750 [tusA] -> O3M_02390 [tusD]
* O3M_02390 [tusD] -> O3M_02395 [tusC]; O3M_16470 [tusE]
* O3M_16470 [tusE] -> mnmA (binding/association)
* moaD --- O3M_17190 [moeB]
* moaD -> moaE
* O3M_11155 [ynjE] is linked to O3M_06810 [iscS] (relation type not given)
* O3M_06810 [iscS] -> O3M_17190 [moeB]
* O3M_02400 [tusB] -> O3M_02395 [tusC]
* O3M_06810 [iscS] -> O3M_19375 [thiI]
* O3M_19375 [thiI] --- O3M_23815 [thiF]
* O3M_23820 [thiS] -> O3M_23815 [thiF]

Genes:
* O3M_06810: cysteine desulfurase [K04487; EC 2.8.1.7]
* sseA (O3M_06855): 3-mercaptopyruvate sulfurtransferase [K01011; EC 2.8.1.1, 2.8.1.2]
* O3M_01750: sulfur transfer protein SirA [K04085; EC 2.8.1.-]
* O3M_02400: sulfur transfer complex subunit TusB [K07237]
* O3M_02395: sulfur relay protein TusC [K07236]
* O3M_02390: sulfur transfer complex subunit TusD [K07235; EC 2.8.1.-]
* O3M_16470: sulfur transfer protein TusE [K11179; EC 2.8.1.-]
* mnmA (O3M_14870): tRNA-specific 2-thiouridylase MnmA [K00566; EC 2.8.1.13]
* moaE (O3M_17405): molybdopterin guanine dinucleotide biosynthesis protein MoaE [K03635; EC 2.8.1.12]
* moaA (O3M_17425): molybdenum cofactor biosynthesis protein A [K03639; EC 4.1.99.22]
* moaD (O3M_17410): molybdopterin synthase small subunit [K03636]
* O3M_11155: thiosulfate sulfur transferase / thiosulfate binding protein [K21028; EC 2.8.1.11]
* O3M_17190: molybdopterin biosynthesis protein MoeB [K21029; EC 2.7.7.80]
* moaC (O3M_17415): molybdenum cofactor biosynthesis protein MoaC [K03637; EC 4.6.1.17]
* mogA (O3M_21395): molybdenum cofactor biosynthesis protein MogA [K03831; EC 2.7.7.75]
* O3M_17420: molybdenum cofactor biosynthesis protein B [K03638; EC 2.7.7.75]
* O3M_19375: tRNA s(4)U8 sulfurtransferase [K03151; EC 2.8.1.4]
* O3M_23820: sulfur carrier protein ThiS [K03154]
* O3M_23815: thiamin biosynthesis protein ThiF [K03148; EC 2.7.7.73]

This pathway is Sulfur relay system - Escherichia coli O104:H4 2009EL-2050 (EAEC).
KEGG pathway esm04122
Class: Genetic Information Processing > Folding, sorting and degradation
